One subsystem of AGORA2 Escherichia coli 97 0246, a genome-scale metabolic model of Escherichia coli 97 0246, version 2.01: 21 reactions and 14 genes.

1. adenosylcobinamide amidohydrolase, EC 3.5.1.90
   adenosyl-cobyric acid + 1-Aminopropan-2-ol ⇌ Adenosyl cobinamide + H2O  (cytosol)
   Genes: WP_024177797.1

2. Adenosyl cobinamide kinase, EC 2.7.1.156
   Adenosyl cobinamide + ATP → Adenosyl cobinamide phosphate + ADP + H+  (cytosol)
   Genes: EC970246_RS22420 or (WP_000951769.1 or EC970246_RS06840)

3. Adenosyl cobinamide phosphate guanyltransferase, EC 2.7.1.156
   Adenosyl cobinamide phosphate + GTP + H+ → Adenosine-GDP-cobinamide + Diphosphate  (cytosol)
   Genes: 869670.4.727_35.peg

4. Adenosylcobalamin 5-phosphate synthase, EC 3.1.3.73
   Adenosine-GDP-cobinamide + N1-(alpha-D-ribosyl)-5,6-dimethylbenzimidazole → Adenosylcobalamin + GMP + H+  (cytosol)
   Genes: 869670.4.728_37.peg

5. cob(I)alamin adenosyltransferase, EC 2.5.1.17
   ATP + Cob(I)alamin + H+ ⇌ Adenosylcobalamin + triphosphate(5-)  (cytosol)

6. Cobinamide adenyltransferase, EC 2.5.1.17
   ATP + Cobinamide + H+ ⇌ Adenosyl cobinamide + triphosphate(5-)  (cytosol)
   Genes: EC970246_RS07900

7. Adenosyl cobinamide kinase (GTP), EC 2.7.1.156
   Adenosyl cobinamide + GTP → Adenosyl cobinamide phosphate + GDP + H+  (cytosol)
   Genes: EC970246_RS22420 or (EC970246_RS06840 or WP_000951769.1)

8. adenosylcobinamide-phosphate synthase, EC 6.3.1.10
   adenosyl-cobyric acid + 1-Aminopropan-2-ol + ATP → Adenosyl cobinamide + ADP + H+ + phosphate  (cytosol)
   Genes: 869670.4.3243.peg

9. adenosylcobinamide-phosphate synthase, EC 6.3.1.10
   adenosyl-cobyric acid + D-1-Aminopropan-2-ol O-phosphate + ATP → Adenosyl cobinamide phosphate + ADP + H+ + phosphate  (cytosol)
   Genes: 869670.4.3243.peg

10. precorrin-4 C11-methyltransferase, EC 2.1.1.133
   S-Adenosyl-L-methionine + cobalt-precorrin 4 → S-Adenosyl-L-homocysteine + cobalt-precorrin 5 + H+  (cytosol)

11. S adenosyl L methionine precorrin 1 C methyltransferase
   S-Adenosyl-L-methionine + Precorrin 1 ⇌ S-Adenosyl-L-homocysteine + dihydrosirohydrochlorin  (cytosol)
   Genes: EC970246_RS03700

12. S adenosyl L methionine uroporphyrinogen III C methyltransferase
   S-Adenosyl-L-methionine + Uroporphyrinogen III ⇌ S-Adenosyl-L-homocysteine + H+ + Precorrin 1  (cytosol)
   Genes: EC970246_RS03700

13. sirohydrochlorin dehydrogenase (NAD), EC 1.3.1.76, 2.1.1.107
   dihydrosirohydrochlorin + NAD+ → H+ + NADH + sirohydrochlorin  (cytosol)
   Genes: 869670.4.4901_1_2.peg or 869670.4.4901_1_2.peg

14. sirohydrochlorin ferrochelatase, EC 2.1.1.107, 1.3.1.76, 4.99.1.4
   Fe2+ + sirohydrochlorin → 3 H+ + Siroheme  (cytosol)
   Genes: EC970246_RS03700

15. precorrin-5 C1-methyltransferase, EC 2.1.1.-
   S-Adenosyl-L-methionine + cobalt-precorrin 5 + H2O → Acetaldehyde + S-Adenosyl-L-homocysteine + cobalt-precorrin 6 + H+  (cytosol)

16. Oxygen Independent coproporphyrinogen-III oxidase, EC 1.3.99.22
   2 S-Adenosyl-L-methionine + Coproporphyrinogen III → 2 CO2 + 2 5-Deoxyadenosine + 2 L-methionine + Protoporphyrinogen IX  (cytosol)
   Genes: EC970246_RS19395

17. protoporphyrinogen oxidase (anaerobic), EC 1.3.3.4
   3 Fumarate + Protoporphyrinogen IX → Protoporphyrin + 3 Succinate  (cytosol)
   Genes: EC970246_RS08735

18. cob(II)yrinic acid a,c-diamide reductase, EC 1.16.8.1
   2 Cob(II)yrinate a,c diamide + NADH → 2 Cob(I)yrinate a,c diamide + H+ + NAD+  (cytosol)

19. cob(I)yrinic acid a,c-diamide adenosyltransferase, EC 2.5.1.17
   ATP + Cob(I)yrinate a,c diamide + H+ → Adenosyl cobyrinate diamide + triphosphate(5-)  (cytosol)
   Genes: 869670.4.3974_29.peg

20. L threonine kinase, EC 2.7.1.177
   ATP + L-threonine → ADP + H+ + L-Threonine O-3-phosphate  (cytosol)

21. alpha-ribazole 5-phosphate phosphatase, EC 3.1.3.-
   N1-(5-Phospho-alpha-D-ribosyl)-5,6-dimethylbenzimidazole + H2O → phosphate + N1-(alpha-D-ribosyl)-5,6-dimethylbenzimidazole  (cytosol)
   Genes: EC970246_RS00445

Subsystem: Vitamin B12 metabolism